Yersinia infection - Yersinia enterocolitica subsp. enterocolitica 8081 (serotype 0:8)
KEGG pathway yen05135
Organism: Yersinia enterocolitica subsp. enterocolitica 8081 (serotype 0:8) (Prokaryotes > Bacteria > Enterobacteria > Yersinia)
Projected from a reference pathway through KEGG orthologs, so not all of it need apply to this organism.
Class: Human Diseases > Infectious disease: bacterial

Interactions and regulation (reference wiring, genes placed by orthology)
- yopQ indirectly inhibits the complex of yopB + yopD.

Genes
- YE0694: putative adhesin [K13735]
- YEP0066: putative YadA invasin [K12341]
- yopO (YEP0081): putative targeted effector protein kinase [K23472; EC 2.7.11.1]
- yopT (YEP0005): plasmid type III secretion system effector protein [K08599; EC 3.4.22.-]
- YEP0053: putative outer membrane virulence protein [K23473]
- YEP0050: putative protein-tyrosine phosphatase Yop effector [K23474; EC 3.1.3.48]
- yopB (YEP0013): virulence plasmid YopB transmembrane effector protein [K23475]
- yopD (YEP0012): translocator protein [K23476]
- yopQ (YEP0004): virulence plasmid protein [K23477]
- yopM (YEP0010): yop type III secretion system effector protein [K23478]
- yopJ (YEP0083): putative targeted effector protein [K08598]
